Leptospira interrogans serovar Copenhageni str. Fiocruz L1-130 SEED model (ModelSEED/ProjectNotebooks): LOS core oligosaccharide biosynthesis
Organism: Leptospira interrogans serovar Copenhageni
4 reactions and 5 genes.

- Sedoheptulose7-phosphate <=> D-Glycero-D-manno-heptose7-phosphate in the cytosol. sedoheptulose 7-phosphate isomerase (EC 5.-.-.-), encoded by (peg.1776) or (peg.2138).
- ATP + D-Glycero-D-manno-heptose7-phosphate <=> ADP + D-Glycero-D-manno-heptose1-7-bisphosphate in the cytosol. D-glycero-D-manno-heptose 7-phosphate kinase (EC 2.7.-.-), encoded by peg.1497 and peg.1498.
- ATP + D-Glycero-D-manno-heptose1-phosphate <=> PPi + ADP-D-glycero-D-manno-heptose in the cytosol. D-glycero-D-manno-hepose 1-phosphate adenyltransferase (EC 2.7.-.-), encoded by peg.1497 and peg.1498.
- ADP-D-glycero-D-manno-heptose <=> ADP-L-glycero-D-manno-heptose in the cytosol. ADP-D-glycero-D-manno-heptose 6-epimerase (EC 5.1.3.20), encoded by peg.1574.